B22L (wtscott31/megasphaera-mjr8396c-gem): L-valine degradation I
Organism: an organism or community that the file does not name
3 reactions and 1 gene.

1. L-Leucine:2-oxoglutarate aminotransferase (rxn00806_c0), EC 2.6.1.42
   2-Oxoglutarate + L-Leucine <=> L-Glutamate + 4MOP  (cytosol)
   Genes: NZ_CP007443_1_797

2. L-Valine:2-oxoglutarate aminotransferase (rxn00903_c0), EC 2.6.1.42
   2-Oxoglutarate + L-Valine <=> L-Glutamate + 3-Methyl-2-oxobutanoate  (cytosol)
   Genes: NZ_CP007443_1_797

3. L-Isoleucine:2-oxoglutarate aminotransferase (rxn01575_c0), EC 2.6.1.42
   2-Oxoglutarate + L-Isoleucine <=> L-Glutamate + 3MOP  (cytosol)
   Genes: NZ_CP007443_1_797